KBase model GCF_000022725.1: Transport, Inner Membrane
Organism: Bartonella grahamii as4aup
20 reactions and 16 genes.
The model file names no subsystems; reactions are grouped by the subsystem or pathway that their identifiers have in BiGG, VMH, KEGG or MetaCyc, so a group may be only a fragment of its pathway.

1. D-glucosamine transport via PEP:Pyr PTS
   Phosphoenolpyruvate [cytosol] + GLUM [extracellular space] ⇌ Pyruvate [cytosol] + D-Glucosamine phosphate [cytosol]
   Genes: BGR_RS00685

2. D-fructose transport via PEP:Pyr PTS
   Phosphoenolpyruvate [cytosol] + D-Fructose [extracellular space] ⇌ Pyruvate [cytosol] + D-fructose-1-phosphate [cytosol]
   Genes: BGR_RS00685

3. mannitol transport via PEP:Pyr PTS
   Phosphoenolpyruvate [cytosol] + D-Mannitol [extracellular space] ⇌ Pyruvate [cytosol] + D-mannitol-1-phosphate [cytosol]
   Genes: BGR_RS00685

4. maltose transport via PEP:Pyr PTS
   Phosphoenolpyruvate [cytosol] + Maltose [extracellular space] ⇌ Pyruvate [cytosol] + maltose-6-phosphate [cytosol]
   Genes: BGR_RS00685

5. sucrose transport via PEP:Pyr PTS
   Phosphoenolpyruvate [cytosol] + Sucrose [extracellular space] ⇌ Pyruvate [cytosol] + 6-Phosphosucrose [cytosol]
   Genes: BGR_RS00685

6. Galactitol transport via PEP:Pyr PTS
   Phosphoenolpyruvate [cytosol] + Dulcose [extracellular space] ⇌ Pyruvate [cytosol] + Galactitol 1-phosphate [cytosol]
   Genes: BGR_RS00685

7. N-Acetyl-D-glucosamine transport via PEP:Pyr PTS
   Phosphoenolpyruvate [cytosol] + N-Acetyl-D-glucosamine [extracellular space] ⇌ Pyruvate [cytosol] + N-Acetyl-D-glucosamine 6-phosphate [cytosol]
   Genes: BGR_RS00685

8. arbutin transport via PEP:Pyr PTS
   Phosphoenolpyruvate [cytosol] + Ursin [extracellular space] ⇌ Pyruvate [cytosol] + Arbutin-6P [cytosol]
   Genes: BGR_RS00685

9. D-sorbitol transport via PEP:Pyr PTS
   Phosphoenolpyruvate [cytosol] + Sorbitol [extracellular space] ⇌ Pyruvate [cytosol] + Sorbitol 6-phosphate [cytosol]
   Genes: BGR_RS00685

10. D-mannose transport via PEP:Pyr PTS
   Phosphoenolpyruvate [cytosol] + D-Mannose [extracellular space] ⇌ Pyruvate [cytosol] + D-mannose-6-phosphate [cytosol]
   Genes: BGR_RS00685

11. D-glucose transport via PEP:Pyr PTS
   D-Glucose [extracellular space] + Phosphoenolpyruvate [cytosol] ⇌ Pyruvate [cytosol] + D-glucose-6-phosphate [cytosol]
   Genes: BGR_RS00685

12. trehalose transport via PEP:Pyr PTS
   Phosphoenolpyruvate [cytosol] + TRHL [extracellular space] ⇌ Pyruvate [cytosol] + Trehalose 6-phosphate [cytosol]
   Genes: BGR_RS00685

13. ATP phosphohydrolase (glycerol-3-phosphate-importing), EC 3.6.3.20, 7.6.2.j
   H2O [cytosol] + ATP [cytosol] + Glycerol-3-phosphate [extracellular space] → ADP [cytosol] + Phosphate [cytosol] + H+ [cytosol] + Glycerol-3-phosphate [cytosol]
   Genes: BGR_RS00980 or BGR_RS00965 or BGR_RS00975 or BGR_RS00970

14. nonpolar-amino-acid-transporting ATPase, EC 3.6.3.22
   H2O [cytosol] + ATP [cytosol] + L-Leucine [extracellular space] → ADP [cytosol] + Phosphate [cytosol] + H+ [cytosol] + L-Leucine [cytosol]
   Genes: BGR_RS05300 or BGR_RS05290 or BGR_RS05295 or BGR_RS05285 or BGR_RS05280

15. nonpolar-amino-acid-transporting ATPase, EC 3.6.3.22
   H2O [cytosol] + ATP [cytosol] + L-Methionine [extracellular space] → ADP [cytosol] + Phosphate [cytosol] + L-Methionine [cytosol] + H+ [cytosol]
   Genes: BGR_RS07690 and BGR_RS07680

16. D-methionine transport via ABC system, EC 7.4.2.j
   H2O [cytosol] + ATP [cytosol] + D-Methionine [extracellular space] → ADP [cytosol] + Phosphate [cytosol] + H+ [cytosol] + D-Methionine [cytosol]
   Genes: BGR_RS07690 and BGR_RS07680

17. ATP phosphohydrolase (polar-amino-acid-importing), EC 3.6.3.21
   H2O [cytosol] + ATP [cytosol] + L-Aspartate [extracellular space] → ADP [cytosol] + Phosphate [cytosol] + L-Aspartate [cytosol] + H+ [cytosol]
   Genes: BGR_RS06410 and BGR_RS06405 and BGR_RS06400 and BGR_RS06395

18. ATP phosphohydrolase (polar-amino-acid-importing), EC 3.6.3.21
   H2O [cytosol] + ATP [cytosol] + L-Glutamate [extracellular space] → ADP [cytosol] + Phosphate [cytosol] + L-Glutamate [cytosol] + H+ [cytosol]
   Genes: BGR_RS06405 and BGR_RS06410 and BGR_RS06400 and BGR_RS06395

19. nonpolar-amino-acid-transporting ATPase, EC 3.6.3.22
   H2O [cytosol] + ATP [cytosol] + L-Isoleucine [extracellular space] → ADP [cytosol] + Phosphate [cytosol] + H+ [cytosol] + L-Isoleucine [cytosol]
   Genes: BGR_RS05300 or BGR_RS05290 or BGR_RS05295 or BGR_RS05285

20. nonpolar-amino-acid-transporting ATPase, EC 3.6.3.22
   H2O [cytosol] + ATP [cytosol] + L-Valine [extracellular space] → ADP [cytosol] + Phosphate [cytosol] + H+ [cytosol] + L-Valine [cytosol]
   Genes: BGR_RS05300 or BGR_RS05290 or BGR_RS05295 or BGR_RS05285